Fructose and mannose metabolism in Shigella sonnei Ss046
Subsystem of Shigella_3 (cgj-tang/MAMBO_MCMC_run), a genome-scale metabolic model of Shigella sonnei Ss046. It holds 17 reactions and 21 genes.
The model file names no subsystems; reactions are grouped by the subsystem or pathway that their identifiers have in BiGG, VMH, KEGG or MetaCyc, so a group may be only a fragment of its pathway.

reaction | equation | compartment | EC | gene rule | PMID
rxn02313_c0: rxn02313 | NADPH + H+ + L-Sorbose 1P ⇌ NADP + Sorbitol 6-phosphate | cytosol_0 | 1.1.1.- | fig|300269.12.peg.4963 | -
rxn03886_c0: D-sorbitol-6-phosphate:NAD 2-oxidoreductase | NAD + Sorbitol 6-phosphate ⇌ NADH + H+ + D-fructose-6-phosphate | cytosol_0 | 1.1.1.140 | ((fig|300269.12.peg.3395) or (fig|300269.12.peg.4969) or (fig|300269.12.peg.3396)) or ((fig|300269.12.peg.3396) or (fig|300269.12.peg.4969) or (fig|300269.12.peg.3395)) | -
rxn02262_c0: ATP:6-deoxy-L-galactose 1-phosphotransferase | ATP + L-Fucose ⇌ ADP + H+ + L-Fucose 1-phosphate | cytosol_0 | 2.7.1.52 | fig|300269.12.peg.2673 | -
rxn00627_c0: ATP:D-fructose 1-phosphotransferase | ATP + D-Fructose ⇌ ADP + H+ + D-fructose-1-phosphate | cytosol_0 | 2.7.1.3 | fig|300269.12.peg.4917 | -
rxn01492_c0: ATP:D-fructose-1-phosphate 6-phosphotransferase | ATP + D-fructose-1-phosphate ⇌ ADP + H+ + D-fructose-1,6-bisphosphate | cytosol_0 | 2.7.1.56 | (unknown gene and (fig|300269.12.peg.2673)) or (fig|300269.12.peg.806) | -
rxn01870_c0: D-Fructose 1-phosphate D-glyceraldehyde-3-phosphate-lyase | D-fructose-1-phosphate ⇌ Glycerone-phosphate + D-Glyceraldehyde | cytosol_0 | 4.1.2.13 | fig|300269.12.peg.3663 | -
rxn01620_c0: L-Fuculose-1-phosphate lactaldehyde-lyase | L-Fuculose1-phosphate ⇌ Glycerone-phosphate + L-Lactaldehyde | cytosol_0 | 4.1.2.17 | (fig|300269.12.peg.3528) or (fig|300269.12.peg.3904) | -
rxn01621_c0: L-Rhamnulose-1-phosphate lactaldehyde-lyase | L-Rhamnulose 1-phosphate ⇌ Glycerone-phosphate + L-Lactaldehyde | cytosol_0 | 4.1.2.19 | fig|300269.12.peg.4836 | -
rxn03962_c0: GDP-L-fucose:NADP+ 4-oxidoreductase (3,5-epimerizing) | NADP + GDP-L-fucose ⇌ NADPH + H+ + GDP-4-dehydro-D-rhamnose | cytosol_0 | 1.1.1.271 | fig|300269.12.peg.2536 | -
rxn02263_c0: L fucose aldose ketose isomerase | L-Fucose ⇌ L-Fuculose | cytosol_0 | 5.3.1.25, 5.3.1.3 | (fig|300269.12.peg.3530) or (fig|300269.12.peg.3531) | -
rxn02319_c0: ATP:L-fuculose 1-phosphotransferase | ATP + L-Fuculose ⇌ ADP + H+ + L-Fuculose1-phosphate | cytosol_0 | 2.7.1.51 | fig|300269.12.peg.3532 | -
rxn01761_c0: L-Rhamnose ketol-isomerase | L-Rhamnose ⇌ L-Rhamnulose | cytosol_0 | 5.3.1.14 | (fig|300269.12.peg.4837) or (fig|300269.12.peg.4837) | -
rxn02161_c0: ATP:L-rhamnulose 1-phosphotransferase | ATP + L-Rhamnulose ⇌ ADP + H+ + L-Rhamnulose 1-phosphate | cytosol_0 | 2.7.1.5 | fig|300269.12.peg.4838 | -
rxn01560_c0: D-Mannitol-1-phosphate phosphohydrolase | H2O + D-mannitol-1-phosphate ⇌ Phosphate + D-Mannitol | cytosol_0 | 3.1.3.22 | fig|300269.12.peg.1159 | -
rxn01329_c0: D-Mannose 6-phosphate 1,6-phosphomutase | D-mannose-6-phosphate ⇌ D-Mannose1-phosphate | cytosol_0 | 5.4.2.8 | fig|300269.12.peg.2532 | -
rxn00641_c0: GTP:alpha-D-mannose-1-phosphate guanylyltransferase | GTP + D-Mannose1-phosphate ⇌ PPi + GDP-mannose | cytosol_0 | 2.7.7.13 | (fig|300269.12.peg.2533) or (fig|300269.12.peg.2533) | -
rxn00642_c0: GDP mannose 4 6 hydro lyase GDP 4 dehydro 6 deoxy D mannose forming | GDP-mannose → H2O + GDP-4-dehydro-D-rhamnose | cytosol_0 | 4.2.1.47 | fig|300269.12.peg.2537 | -

Genes: fig|300269.12.peg.2537, fig|300269.12.peg.3532, fig|300269.12.peg.2533, fig|300269.12.peg.2673, fig|300269.12.peg.806, fig|300269.12.peg.3528, fig|300269.12.peg.3904, fig|300269.12.peg.4838, fig|300269.12.peg.3395, fig|300269.12.peg.4969, fig|300269.12.peg.3396, fig|300269.12.peg.4963, fig|300269.12.peg.4917, fig|300269.12.peg.3663, fig|300269.12.peg.2536, fig|300269.12.peg.3530, fig|300269.12.peg.3531, fig|300269.12.peg.4837, fig|300269.12.peg.1159, fig|300269.12.peg.4836, fig|300269.12.peg.2532